Galactose metabolism - Salmonella enterica subsp. enterica serovar Heidelberg B182
KEGG pathway shb00052
Organism: Salmonella enterica subsp. enterica serovar Heidelberg B182 (Prokaryotes > Bacteria > Enterobacteria > Salmonella)
The steps and any description are KEGG's general ones. This genome's genes are matched to them by orthology.
Class: Metabolism > Carbohydrate metabolism

Galactose degradation, Leloir pathway, galactose => alpha-D-glucose-1P (module M00632, complete in this genome):
Step 1: D-Galactose <=> alpha-D-Galactose (R10619, EC 5.1.3.3). Catalysed by aldose 1-epimerase: SU5_01445.
Step 2: alpha-D-Galactose => alpha-D-Galactose 1-phosphate. ATP + alpha-D-Galactose <=> ADP + alpha-D-Galactose 1-phosphate (R01092, EC 2.7.1.6). Catalysed by galactokinase: SU5_01446.
Step 3: alpha-D-Galactose 1-phosphate + UDP-glucose <=> UDP-alpha-D-galactose + D-Glucose 1-phosphate. UDP-glucose + alpha-D-Galactose 1-phosphate <=> D-Glucose 1-phosphate + UDP-alpha-D-galactose (R00955, EC 2.7.7.12). Catalysed by UDPglucose--hexose-1-phosphate uridylyltransferase: SU5_01447.
Step 4: UDP-alpha-D-galactose <=> UDP-glucose. UDP-glucose <=> UDP-alpha-D-galactose (R00291, EC 5.1.3.2). Catalysed by UDP-glucose 4-epimerase: SU5_01448.

Galactonate degradation, De Ley-Doudoroff pathway, galactonate => glycerate-3P (module M00552, complete in this genome):
Step 1: D-Galactonate => 2-Dehydro-3-deoxy-D-galactonate. D-Galactonate <=> 2-Dehydro-3-deoxy-D-galactonate + H2O (R03033, EC 4.2.1.6). Catalysed by galactonate dehydratase: SU5_04305.
Step 2: 2-Dehydro-3-deoxy-D-galactonate => 2-Dehydro-3-deoxy-6-phospho-D-galactonate. ATP + 2-Dehydro-3-deoxy-D-galactonate <=> ADP + 2-Dehydro-3-deoxy-6-phospho-D-galactonate (R03387, EC 2.7.1.58). Catalysed by 2-dehydro-3-deoxygalactonokinase: SU5_04307.
Step 3: 2-Dehydro-3-deoxy-6-phospho-D-galactonate => D-Glyceraldehyde 3-phosphate. 2-Dehydro-3-deoxy-6-phospho-D-galactonate <=> Pyruvate + D-Glyceraldehyde 3-phosphate (R01064, EC 4.1.2.21). Catalysed by 2-dehydro-3-deoxyphosphogalactonate aldolase: SU5_04306.
Step 4: D-Glyceraldehyde 3-phosphate => 3-Phospho-D-glyceroyl phosphate. D-Glyceraldehyde 3-phosphate + Orthophosphate + NAD+ <=> 3-Phospho-D-glyceroyl phosphate + NADH + H+ (R01061, EC 1.2.1.12). Catalysed by glyceraldehyde 3-phosphate dehydrogenase (phosphorylating): SU5_01909.
Step 5: 3-Phospho-D-glyceroyl phosphate => 3-Phospho-D-glycerate. ATP + 3-Phospho-D-glycerate <=> ADP + 3-Phospho-D-glyceroyl phosphate (R01512, EC 2.7.2.3). Catalysed by phosphoglycerate kinase: SU5_03570.

Further reactions:
  D-Tagatose 6-phosphate <=> D-Tagatose 1,6-bisphosphate. D-Tagatose 6-phosphate + ATP <=> D-Tagatose 1,6-bisphosphate + ADP (R03236, EC 2.7.1.11). Catalysed by 6-phosphofructokinase 1: SU5_0160; 6-phosphofructokinase 2: SU5_01945.
  D-Tagatose 1,6-bisphosphate <=> Glycerone phosphate + D-Glyceraldehyde 3-phosphate (R01069, EC 4.1.2.40). Catalysed by tagatose 1,6-diphosphate aldolase GatY/KbaY: SU5_03744; D-tagatose-1,6-bisphosphate aldolase subunit GatZ/KbaZ: SU5_03745.
  D-Tagatose 6-phosphate <=> D-Tagatose 1,6-bisphosphate. CTP + D-Tagatose 6-phosphate <=> CDP + D-Tagatose 1,6-bisphosphate (R03237, EC 2.7.1.11). Catalysed by 6-phosphofructokinase 1: SU5_0160; 6-phosphofructokinase 2: SU5_01945.
  D-Tagatose 6-phosphate <=> D-Tagatose 1,6-bisphosphate. UTP + D-Tagatose 6-phosphate <=> UDP + D-Tagatose 1,6-bisphosphate (R03238, EC 2.7.1.11). Catalysed by 6-phosphofructokinase 1: SU5_0160; 6-phosphofructokinase 2: SU5_01945.
  D-Tagatose 6-phosphate <=> D-Tagatose 1,6-bisphosphate. ITP + D-Tagatose 6-phosphate <=> IDP + D-Tagatose 1,6-bisphosphate (R03239, EC 2.7.1.11). Catalysed by 6-phosphofructokinase 1: SU5_0160; 6-phosphofructokinase 2: SU5_01945.
  Galactitol => Galactitol 1-phosphate. Galactitol + Protein N(pi)-phospho-L-histidine <=> Galactitol 1-phosphate + Protein histidine (R05570, EC 2.7.1.200). Catalysed by galactitol PTS system EIIA component: SU5_02228, SU5_03529, SU5_03534, SU5_03746, SU5_04261; galactitol PTS system EIIB component: SU5_02225, SU5_03528, SU5_03533, SU5_03747, SU5_04260; galactitol PTS system EIIC component: SU5_02226, SU5_03527, SU5_03532, SU5_03748, SU5_04259.
  Galactitol 1-phosphate => D-Tagatose 6-phosphate. Galactitol 1-phosphate + NAD+ <=> D-Tagatose 6-phosphate + NADH + H+ (R05571, EC 1.1.1.251). Catalysed by galactitol-1-phosphate 5-dehydrogenase: SU5_03749.
  D-Galactose <=> D-Tagatose (R13545, EC 5.3.1.4). Catalysed by L-arabinose isomerase: SU5_0735.
  alpha-D-Glucose <=> alpha-D-Glucose 6-phosphate. ATP + alpha-D-Glucose <=> ADP + alpha-D-Glucose 6-phosphate (R01786, EC 2.7.1.2). Catalysed by glucokinase: SU5_03010.
  alpha-D-Galactosyl-(1->3)-1D-myo-inositol <=> D-Galactose + myo-Inositol. alpha-D-Galactosyl-(1->3)-1D-myo-inositol + H2O <=> myo-Inositol + D-Galactose (R01194, EC 3.2.1.22). Catalysed by alpha-galactosidase: SU5_0373.
  Raffinose => Sucrose. Raffinose + H2O <=> D-Galactose + Sucrose (R01103, EC 3.2.1.22). Catalysed by alpha-galactosidase: SU5_0373.
  Sucrose => D-Glucose + D-Fructose. Sucrose + H2O <=> D-Fructose + D-Glucose (R00801, EC 3.2.1.20). Catalysed by alpha-glucosidase: SU5_01093.
  Melibiose => D-Galactose + D-Glucose. Melibiose + H2O <=> D-Galactose + D-Glucose (R01101, EC 3.2.1.22). Catalysed by alpha-galactosidase: SU5_0373.
  Stachyose => D-Galactose + Raffinose. Stachyose + H2O <=> Raffinose + D-Galactose (R03634, EC 3.2.1.22). Catalysed by alpha-galactosidase: SU5_0373.
  D-Gal alpha 1->6D-Gal alpha 1->6D-Glucose => Melibiose + D-Galactose. D-Gal alpha 1->6D-Gal alpha 1->6D-Glucose + H2O <=> D-Galactose + Melibiose (R05549, EC 3.2.1.22). Catalysed by alpha-galactosidase: SU5_0373.
  D-Glucose 1-phosphate <=> UDP-glucose. UTP + D-Glucose 1-phosphate <=> Diphosphate + UDP-glucose (R00289, EC 2.7.7.9). Catalysed by UTP--glucose-1-phosphate uridylyltransferase: SU5_02359, SU5_02692.
  D-Glucose 1-phosphate <=> alpha-D-Glucose 6-phosphate (R00959, EC 5.4.2.2). Catalysed by phosphoglucomutase: SU5_01382.
  3-beta-D-Galactosyl-sn-glycerol <=> Glycerol + D-Galactose. 3-beta-D-Galactosyl-sn-glycerol + H2O <=> D-Galactose + Glycerol (R01104, EC 3.2.1.22). Catalysed by alpha-galactosidase: SU5_0373.
  Epimelibiose <=> D-Mannose + D-Galactose. Epimelibiose + H2O <=> D-Mannose + D-Galactose (R01329, EC 3.2.1.22). Catalysed by alpha-galactosidase: SU5_0373.
  Melibiitol <=> D-Sorbitol + D-Galactose. Melibiitol + H2O <=> D-Sorbitol + D-Galactose (R02926, EC 3.2.1.22). Catalysed by alpha-galactosidase: SU5_0373.

Compounds on the reference map, across all species:
UDP-glucose; D-Glucose; UDP-alpha-D-galactose; D-Fructose 6-phosphate; Sucrose; D-Fructose; D-Glucose 1-phosphate; Glycerone phosphate; Glycerol; D-Glyceraldehyde 3-phosphate; D-Galactose; myo-Inositol; D-Mannose; Lactose; alpha-D-Glucose; alpha-D-Galactose 1-phosphate; Raffinose; D-Glyceraldehyde; alpha-D-Glucose 6-phosphate; D-Sorbitol; D-Tagatose; D-Galactonate; alpha-D-Galactose; D-Tagatose 6-phosphate; D-Galactose 6-phosphate; N-Acetyl-D-galactosamine; 2-Dehydro-3-deoxy-D-galactonate; alpha-D-Galactosyl-(1->3)-1D-myo-inositol; 2-Dehydro-3-deoxy-6-phospho-D-galactonate; Stachyose; Galactitol; D-Galactosamine; D-Galactono-1,5-lactone; D-Galactono-1,4-lactone; UDP-alpha-D-galactofuranose; D-Tagatose 1,6-bisphosphate; Lactose 6'-phosphate; Melibiitol; Epimelibiose; 3-beta-D-Galactosyl-sn-glycerol; Melibiose; D-Gal alpha 1->6D-Gal alpha 1->6D-Glucose; Galactan; Galactitol 1-phosphate; N-Acetyl-D-galactosamine 6-phosphate; D-Galactosamine 6-phosphate

Modules complete in this genome:
  Galactonate degradation, De Ley-Doudoroff pathway, galactonate => glycerate-3P (M00552)
  Galactose degradation, Leloir pathway, galactose => alpha-D-glucose-1P (M00632)
  UDP-Gal biosynthesis, Gal => UDP-Gal (M00554)

Related pathways:
  Glycolysis / Gluconeogenesis; Pentose phosphate pathway; Pentose and glucuronate interconversions; Fructose and mannose metabolism; Amino sugar and nucleotide sugar metabolism
